Cardiolipin Biosynthesis CL(18:2(9Z,12Z)/18:4(6Z,9Z,12Z,15Z)/16:0/22:6(4Z,7Z,10Z,13Z,16Z,19Z)) (PW301339)

Organism: Mus musculus
Category: Metabolic
Propagated by homology from PW219490

Summary:
Cardiolipin (CL) is an important component of the inner mitochondrial membrane where it constitutes about 20% of the total lipid composition. It is essential for the optimal function of numerous enzymes that are involved in mitochondrial energy metabolism (Wikipedia). Cardiolipin biosynthesis occurs mainly in the mitochondria, but there also exists an alternative synthesis route for CDP-diacylglycerol that takes place in the endoplasmic reticulum. This second route may supplement this pathway. All membrane-localized enzymes are coloured dark green in the image. First, dihydroxyacetone phosphate (or glycerone phosphate) from glycolysis is used by the cytosolic enzyme glycerol-3-phosphate dehydrogenase [NAD(+)] to synthesize sn-glycerol 3-phosphate. Second, the mitochondrial outer membrane enzyme glycerol-3-phosphate acyltransferase esterifies an acyl-group to the sn-1 position of sn-glycerol 3-phosphate to form 1-acyl-sn-glycerol 3-phosphate (lysophosphatidic acid or LPA). Third, the enzyme 1-acyl-sn-glycerol-3-phosphate acyltransferase converts LPA into phosphatidic acid (PA or 1,2-diacyl-sn-glycerol 3-phosphate) by esterifying an acyl-group to the sn-2 position of the glycerol backbone. PA is then transferred to the inner mitochondrial membrane to continue cardiolipin synthesis. Fourth, magnesium-dependent phosphatidate cytidylyltransferase catalyzes the conversion of PA into CDP-diacylglycerol. Fifth, CDP-diacylglycerol--glycerol-3-phosphate 3-phosphatidyltransferase synthesizes phosphatidylglycerophosphate (PGP). Sixth, phosphatidylglycerophosphatase and protein-tyrosine phosphatase dephosphorylates PGP to form phosphatidylglycerol (PG). Last, cardiolipin synthase catalyzes the synthesis of cardiolipin by transferring a phosphatidyl group from a second CDP-diacylglycerol to PG. It requires a divalent metal cation cofactor.

Reactions among these elements:
1. Dihydroxyacetone phosphate + NADH => Glycerol 3-phosphate + NAD; catalyst: Glycerol-3-phosphate dehydrogenase [NAD(+)], cytoplasmic (Gpd1)
2. Linoleoyl-CoA + Glycerol 3-phosphate => Coenzyme A + LysoPA(18:2(9Z,12Z)/0:0); catalyst: Glycerol-3-phosphate acyltransferase (Gpam), glycerol-3-phosphate acyltransferase
3. LysoPA(18:2(9Z,12Z)/0:0) + Stearidonoyl-CoA => Coenzyme A + PA(18:2(9Z,12Z)/18:4(6Z,9Z,12Z,15Z)); catalyst: 1-Acyl-sn-glycerol-3-phosphate acyltransferase epsilon

Proteins:
Glycerol-3-phosphate dehydrogenase [NAD(+)], cytoplasmic (Gpd1, P13707); Glycerol-3-phosphate dehydrogenase [NAD(+)], cytoplasmic (Gpd1, Q5DTS5); 1-Acyl-sn-glycerol-3-phosphate acyltransferase epsilon (Agpat5, Q9D1E8); 1-acyl-sn-glycerol-3-phosphate acyltransferase epsilon (Agpat5, Q8CGN6); Phosphatidate cytidylyltransferase 2 (Cds2, Q99L43); Phosphatidate cytidylyltransferase 2 (Cds2, Q6NSU1); CDP-diacylglycerol--glycerol-3-phosphate 3-phosphatidyltransferase, mitochondrial (Pgs1, Q8BHF7); CDP-diacylglycerol--glycerol-3-phosphate 3-phosphatidyltransferase, mitochondrial (Pgs1, Q8R4R7); Phosphatidylglycerophosphatase and protein-tyrosine phosphatase 1 (Ptpmt1, Q66GT5); Phosphatidylglycerophosphatase and protein-tyrosine phosphatase 1 (Ptpmt1, Q9D622); Glycerol-3-phosphate acyltransferase; Cardiolipin synthase

Genes in the diagram:
Gpam, Crls1

Metabolites:
CDP-DG(16:0/22:6(4Z,7Z,10Z,13Z,16Z,19Z)); Coenzyme A; Cytidine monophosphate; Cytidine triphosphate; Dihydroxyacetone phosphate; Glycerol 3-phosphate; Hydrogen Ion; Linoleoyl-CoA; LysoPA(18:2(9Z,12Z)/0:0); NAD; NADH; PA(18:2(9Z,12Z)/18:4(6Z,9Z,12Z,15Z)); PG(16:0/16:0); Phosphate; Pyrophosphate; Stearidonoyl-CoA; Water